One subsystem of filtered-Reactions.tbl (DriesClose/Validation-PaRMMoSaHN), a genome-scale metabolic model of an organism or community that the file does not name: 4 reactions and 2 genes.

- NAD + Lithocholate ⇌ H+ + NADH + 3-Oxo-5beta-cholanate in the cytosol. 3alpha-Hydroxy-5beta-cholanate:NAD+ oxidoreductase (EC 1.1.1.52), encoded by NOEMGP_11085.
- NADP + Lithocholate ⇌ H+ + NADPH + 3-Oxo-5beta-cholanate in the cytosol. lithocholate dehydrogenase (EC 1.1.1.-), encoded by NOEMGP_11085 or NOEMGP_14435.
- NADP + Deoxycholate ⇌ H+ + NADPH + (5beta,12alpha)-12-hydroxy-3-oxocholan-24-oate in the cytosol. 3alpha-hydroxycholanate dehydrogenase (NADP+) utilizing DCA, encoded by NOEMGP_11085 or NOEMGP_14435.
- NAD + Deoxycholate ⇌ H+ + NADH + (5beta,12alpha)-12-hydroxy-3-oxocholan-24-oate in the cytosol. 3alpha-hydroxycholanate dehydrogenase (NAD+) utilizing DCA (EC 1.1.1.52), encoded by NOEMGP_11085.

Subsystem: ISOBILE-BIOSYN